Path2Models BMID000000142262: Citrate cycle (TCA cycle)
Organism: Dehalococcoides mccartyi DCMB5
11 reactions and 11 genes.
The model assigns no subsystems; reactions are grouped by the KEGG pathway of their KEGG reaction, so a group may be only a fragment of its pathway. Arrows are two-way because the pipeline did not curate directions.

- H2O + fumarate(2-) ⇌ (S)-malate in the intracellular. (S)-malate hydro-lyase (fumarate-forming) (EC 4.2.1.2), encoded by dcmb_464 or dcmb_465.
- H(+) + NADH(2-) + oxaloacetate ⇌ NAD(+) + (S)-malate in the intracellular. (S)-malate:NAD+ oxidoreductase (EC 1.1.1.299, 1.1.1.37, 1.1.1.38), encoded by dcmb_462.
- NAD(+) + isocitrate(3-) ⇌ NADH(2-) + CO(2) + 2-oxoglutarate in the intracellular. Isocitrate:NAD+ oxidoreductase (decarboxylating) (EC 1.1.1.286, 1.1.1.41), encoded by dcmb_461.
- H(+) + oxalatosuccinate(3-) ⇌ CO(2) + 2-oxoglutarate in the intracellular. oxalosuccinate carboxy-lyase (2-oxoglutarate-forming) (EC 1.1.1.41, 1.1.1.42, 4.1.1.-), encoded by dcmb_461.
- H(+) + CO(2) + reduced ferredoxin + acetyl-CoA(4-) ⇌ CoA + oxidized ferredoxin + pyruvate in the intracellular. pyruvate:ferredoxin 2-oxidoreductase (CoA-acetylating) (EC 1.2.7.-, 1.2.7.1), encoded by dcmb_691 or dcmb_692 or dcmb_693 or dcmb_694.
- pyruvate + ATP + bicarbonate ⇌ H(+) + oxaloacetate + ADP + phosphate in the intracellular. Pyruvate:carbon-dioxide ligase (ADP-forming) (EC 6.4.1.1), encoded by dcmb_143.
- H(+) + H(+) + pyruvate + Thiamine diphosphate ⇌ CO(2) + 2-Hydroxyethyl-ThPP in the intracellular. pyruvate:thiamin diphosphate acetaldehydetransferase (decarboxylating) (EC 1.2.4.1, 2.2.1.6, 4.1.1.1), encoded by dcmb_799 or dcmb_800 or dcmb_691 or dcmb_692 or dcmb_693 or dcmb_694.
- H(+) + [Dihydrolipoyllysine-residue acetyltransferase] S-acetyldihydrolipoyllysine + Thiamine diphosphate ⇌ 2-Hydroxyethyl-ThPP + Enzyme N6-(lipoyl)lysine in the intracellular. R03270 (EC 1.2.4.1), encoded by dcmb_691 or dcmb_692 or dcmb_693 or dcmb_694.
- H(+) + NADH(2-) + Enzyme N6-(lipoyl)lysine ⇌ dihydrolipoylprotein + NAD(+) in the intracellular. enzyme N6-(dihydrolipoyl)lysine:NAD+ oxidoreductase (EC 1.8.1.4), encoded by dcmb_691 or dcmb_692 or dcmb_693 or dcmb_694.
- dihydrolipoylprotein + acetyl-CoA(4-) ⇌ CoA + [Dihydrolipoyllysine-residue acetyltransferase] S-acetyldihydrolipoyllysine in the intracellular. acetyl-CoA:enzyme N6-(dihydrolipoyl)lysine S-acetyltransferase (EC 2.3.1.12), encoded by dcmb_691 or dcmb_692 or dcmb_693 or dcmb_694.
- H(+) + oxalatosuccinate(3-) + NADPH ⇌ NADP(+) + isocitrate(3-) in the intracellular. Isocitrate:NADP+ oxidoreductase (EC 1.1.1.42), encoded by dcmb_461.